One subsystem of 1262741.0 (lanl/friendlyNets), a genome-scale metabolic model of Bacteroides sp. CAG:530: 18 reactions and 13 genes.
The model file names no subsystems; reactions are grouped by the subsystem or pathway that their identifiers have in BiGG, VMH, KEGG or MetaCyc, so a group may be only a fragment of its pathway.

1. phosphoenolpyruvate:D-arabinose-5-phosphate C-(1-carboxyvinyl)transferase (phosphate-hydrolysing, 2-carboxy-2-oxoethyl-forming), EC 2.5.1.55, 4.1.2.16
   Phosphoenolpyruvate + H2O + D-Arabinose5-phosphate → 3-Deoxy-D-manno-octulosonate8-phosphate + Phosphate  (cytosol)
   Genes: CDA77910.1

2. 3-Deoxy-D-manno-octulosonate-8-phosphate 8-phosphohydrolase, EC 3.1.3.45
   H2O + 3-Deoxy-D-manno-octulosonate8-phosphate → KDO + Phosphate  (cytosol)
   Genes: CDA74748.1

3. CTP:3-deoxy-D-manno-octulosonate cytidylyltransferase, EC 2.7.7.38
   CTP + KDO → CMP-KDO + PPi + H+  (cytosol)
   Genes: CDA77174.1

4. CMP-3-deoxy-D-manno-oct-2-ulosonate:(KDO)-lipid IVA 3-deoxy-D-manno-oct-2-ulosonate transferase, EC 2.4.99.13
   KDO-lipid IV(A) + CMP-KDO ⇌ CMP + H+ + kdo2-lipid iva  (cytosol)
   Genes: CDA75963.1

5. Endotoxin Synthesis (lauroyl transferase), EC 2.3.1.-, 2.3.1.241
   kdo2-lipid iva + Dodecanoyl-ACP → Lauroyl-KDO2-lipid IV(A) + ACP  (cytosol)
   Genes: CDA76730.1

6. Endotoxin Synthesis (myristoyl transferase), EC 2.3.1.-
   Lauroyl-KDO2-lipid IV(A) + Myristoyl-ACP → kdo2-lipid a + ACP  (cytosol)

7. CMP-3-deoxy-D-manno-oct-2-ulosonate:lipid IVA 3-deoxy-D-manno-oct-2-ulosonate transferase, EC 2.4.99.12
   CMP-KDO + Lipid IV(A) ⇌ CMP + H+ + KDO-lipid IV(A)  (cytosol)
   Genes: CDA75963.1

8. (R)-3-Hydroxytetradecanoly-[acyl-carrier-protein]:UDP-N-acetyl-glucosamine 3-O-(3-hydroxytetradecanoyl)transferase, EC 2.3.1.129
   UDP-N-acetylglucosamine + H+ + HMA → UDP-3-O-(beta-hydroxymyristoyl)-N-acetylglucosamine + ACP  (cytosol)
   Genes: CDA75953.1 or CDA76450.1 or CDA76035.1

9. UDP-3-O-[(3R)-3-hydroxymyristoyl]-N-acetylglucosamine amidohydrolase, EC 3.5.1.108
   UDP-3-O-(beta-hydroxymyristoyl)-N-acetylglucosamine + H2O ⇌ Acetate + UDP-3-O-(beta-hydroxymyristoyl)-D-glucosamine  (cytosol)
   Genes: CDA76449.1

10. (3R)-3-hydroxymyristoyl-[acyl-carrier protein]:UDP-3-O-[(3R)-3-hydroxymyristoyl]-alpha-D-glucosamine N-acetyltransferase, EC 2.3.1.191
   UDP-3-O-(beta-hydroxymyristoyl)-D-glucosamine + HMA → UDP-2,3-bis(3-hydroxytetradecanoyl)glucosamine + ACP  (cytosol)
   Genes: CDA76448.1

11. UDP-2,3-bis(3-hydroxytetradecanoyl)glucosamine:2,3-bis-(3-hydroxytetradecanoyl)-alpha-D-glucosaminyl-1-phosphate 2,3-bis(3-hydroxytetradecanoyl)-glucosaminyltransferase, EC 2.4.1.182
   UDP-2,3-bis(3-hydroxytetradecanoyl)glucosamine + Lipid X ⇌ UDP + Lipid A disaccharide  (cytosol)
   Genes: CDA77666.1

12. ATP:2,3,2',3'-tetrakis(3-hydroxytetradecanoyl)-D-glucosaminyl-beta-D-1,6-glucosaminyl-alpha-phosphate 4-O'-phosphotransferase, EC 2.7.1.130
   Lipid A disaccharide + ATP → Lipid IV(A) + ADP + H+  (cytosol)
   Genes: CDA77258.1

13. UDP-2,3-bis[(3R)-3-hydroxymyristoyl]-alpha-D-glucosamine 2,3-bis[(3R)-3-hydroxymyristoyl]-beta-D-glucosaminyl 1-phosphate phosphohydrolase, EC 3.6.1.54
   H2O + UDP-2,3-bis(3-hydroxytetradecanoyl)glucosamine → 2 H+ + UMP + Lipid X  (cytosol)
   Genes: CDA76065.1

14. D-glycero-beta-D-manno-heptose-7-phosphate aldose-ketose-isomerase, EC 5.3.1.28
   Sedoheptulose7-phosphate → D-Glycero-D-manno-heptose7-phosphate  (cytosol)

15. ATP:D-glycero-beta-D-manno-heptose 7-phosphate 1-phosphotransferase, EC 2.7.1.167
   D-Glycero-D-manno-heptose7-phosphate + ATP → D-Glycero-D-manno-heptose1-7-bisphosphate + ADP + H+  (cytosol)

16. D-glycero-beta-D-manno-heptose 1,7-bisphosphate 7-phosphohydrolase, EC 3.1.3.82
   H2O + D-Glycero-D-manno-heptose1-7-bisphosphate → D-Glycero-D-manno-heptose1-phosphate + Phosphate  (cytosol)

17. ATP:D-glycero-beta-D-manno-heptose 1-phosphate adenylyltransferase, EC 2.7.7.70
   ATP + D-Glycero-D-manno-heptose1-phosphate → ADP-D-glycero-D-manno-heptose + PPi  (cytosol)

18. ADP-D-glycero-D-manno-heptose 6-epimerase, EC 5.1.3.20
   ADP-D-glycero-D-manno-heptose → ADP-L-glycero-D-manno-heptose  (cytosol)

Genes: CDA77258.1, CDA77910.1, CDA74748.1, CDA77666.1, CDA76448.1, CDA76449.1, CDA77174.1, CDA76730.1, CDA75963.1, CDA75953.1, CDA76450.1, CDA76035.1, CDA76065.1

Subsystem: Lipopolysaccharide biosynthesis